Other glycan degradation - Streptomyces sp. RLB1-33
KEGG pathway strl00511
Organism: Streptomyces sp. RLB1-33 (Prokaryotes > Bacteria > Actinomycetota > Streptomyces)
The steps and any description are KEGG's general ones. This genome's genes are matched to them by orthology.
Class: Metabolism > Glycan biosynthesis and metabolism

Genes
  HEP84_17290: exo-alpha-sialidase [K01186; EC 3.2.1.18]
  HEP84_41365: exo-alpha-sialidase [K01186; EC 3.2.1.18]
  HEP84_01785: glycoside hydrolase family 2 TIM barrel-domain containing protein [K01190; EC 3.2.1.23]
  HEP84_02725: glycoside hydrolase family 2 TIM barrel-domain containing protein [K01190; EC 3.2.1.23]
  HEP84_39040: glycoside hydrolase family 2 TIM barrel-domain containing protein [K01190; EC 3.2.1.23]
  HEP84_42625: glycoside hydrolase family 2 TIM barrel-domain containing protein [K01190; EC 3.2.1.23]
  HEP84_46380: glycoside hydrolase family 2 TIM barrel-domain containing protein [K01190; EC 3.2.1.23]
  HEP84_02145: beta-N-acetylhexosaminidase [K12373; EC 3.2.1.52]
  HEP84_20635: beta-N-acetylhexosaminidase [K12373; EC 3.2.1.52]
  HEP84_21460: beta-N-acetylhexosaminidase [K12373; EC 3.2.1.52]
  HEP84_31550: glycoside hydrolase family 20 protein [K12373; EC 3.2.1.52]
  HEP84_44650: family 20 glycosylhydrolase [K12373; EC 3.2.1.52]
  HEP84_42660: alpha-mannosidase [K01191; EC 3.2.1.24]
  HEP84_44690: alpha-mannosidase [K01191; EC 3.2.1.24]
  HEP84_08980: alpha-L-fucosidase [K01206; EC 3.2.1.51]
  HEP84_44645: alpha-L-fucosidase [K01206; EC 3.2.1.51]
  HEP84_44655: alpha-L-fucosidase [K01206; EC 3.2.1.51]
  HEP84_35220: lectin [K01201; EC 3.2.1.45]
